One subsystem of Lactobacillus agilis strain UMNLA6 (Tjmoutinho/Lactobacillus), a genome-scale metabolic model of Ligilactobacillus agilis: 9 reactions and 8 genes.
The model file names no subsystems; reactions are grouped by the subsystem or pathway that their identifiers have in BiGG, VMH, KEGG or MetaCyc, so a group may be only a fragment of its pathway.

- ATP + Mevalonic acid <-> ADP + H+ + 5-phosphomevalonate in the cytosol. ATP:(R)-mevalonate 5-phosphotransferase (EC 2.7.1.36), encoded by 1601_._7_._peg_._859 or 1601_._7_._peg_._510.
- ATP + H+ + 5-phosphomevalonate <-> ADP + 5-diphosphomevalonate in the cytosol. ATP:(R)-5-phosphomevalonate phosphotransferase (EC 2.7.4.2), encoded by 1601_._7_._peg_._861.
- ATP + 5-diphosphomevalonate -> ADP + Phosphate + CO2 + Isopentenyldiphosphate in the cytosol. ATP:(R)-5-diphosphomevalonate carboxy-lyase (adding ATP; isopentenyl-diphosphate-forming) (EC 4.1.1.33), encoded by 1601_._7_._peg_._860.
- Isopentenyldiphosphate <-> DMAPP in the cytosol. Isopentenyl-diphosphate delta3-delta2-isomerase (EC 5.3.3.2), encoded by 1601_._7_._peg_._862.
- Isopentenyldiphosphate + DMAPP -> PPi + H+ + Geranyldiphosphate in the cytosol. Dimethylallyl-diphosphate:isopentenyl-diphosphate (EC 2.5.1.1), encoded by 1601_._7_._peg_._1214.
- Isopentenyldiphosphate + Geranyldiphosphate -> PPi + H+ + Farnesyldiphosphate in the cytosol. Geranyl-diphosphate:isopentenyl-diphosphate geranyltrans-transferase (EC 2.5.1.10), encoded by 1601_._7_._peg_._1214 or 1601_._7_._peg_._1214.
- 8 Isopentenyldiphosphate + Farnesyldiphosphate <-> 8 PPi + 8 H+ + Bactoprenyl diphosphate in the cytosol. Undecaprenyl diphosphate synthase (EC 2.5.1.31), encoded by 1601_._7_._peg_._1045.
- 3 Isopentenyldiphosphate + Farnesyldiphosphate -> 3 PPi + 3 H+ + all-trans-Hexaprenyl diphosphate in the cytosol. (2E,6E)-farnesyl-diphosphate:isopentenyl-diphosphate farnesyltranstransferase (adding 3 isopentenyl units) (EC 2.5.1.83), no gene assigned.
- 2 NAD + CoA + Mevalonic acid <-> 2 NADH + 2 H+ + HMG-CoA in the cytosol. (R)-Mevalonate:NAD+ oxidoreductase (CoA-acetylating) (EC 1.1.1.88), encoded by 1601_._7_._peg_._1409.

Genes: 1601_._7_._peg_._862, 1601_._7_._peg_._860, 1601_._7_._peg_._859, 1601_._7_._peg_._510, 1601_._7_._peg_._1409, 1601_._7_._peg_._1214, 1601_._7_._peg_._861, 1601_._7_._peg_._1045

Subsystem: Terpenoid backbone biosynthesis